ViNE_precursor (diCenzo-GC/ViNE_Reconstruction): superpathway of lysine, threonine and methionine biosynthesis II
Organism: an organism or community that the file does not name
21 reactions and 42 genes.

- Leave_PROTON + Leave_NADH + Leave_L-ASPARTATE-SEMIALDEHYDE -> Leave_NAD + Leave_HOMO-SER in the H. homoserine dehydrogenase, encoded by Leave_MtrunA17Chr3g0121961 or Leave_MtrunA17Chr8g0377971.
- Leave_PROTON + Leave_NADPH + Leave_L-ASPARTATE-SEMIALDEHYDE -> Leave_NADP + Leave_HOMO-SER in the H. homoserine dehydrogenase, encoded by Leave_MtrunA17Chr3g0121961 or Leave_MtrunA17Chr8g0377971.
- Leave_WATER + Leave_O-PHOSPHO-L-HOMOSERINE -> Leave_Pi + Leave_THR in the H. threonine synthase, encoded by Leave_MtrunA17Chr7g0263961 or Leave_MtrunA17Chr4g0070781 or Leave_MtrunA17Chr2g0329831 or Leave_MtrunA17Chr5g0448461.
- Root_PROTON + Root_NADH + Root_L-ASPARTATE-SEMIALDEHYDE -> Root_NAD + Root_HOMO-SER in the H. homoserine dehydrogenase, encoded by Root_MtrunA17Chr3g0121961 or Root_MtrunA17Chr8g0377971.
- Root_PROTON + Root_NADPH + Root_L-ASPARTATE-SEMIALDEHYDE -> Root_NADP + Root_HOMO-SER in the H. homoserine dehydrogenase, encoded by Root_MtrunA17Chr3g0121961 or Root_MtrunA17Chr8g0377971.
- Root_WATER + Root_O-PHOSPHO-L-HOMOSERINE -> Root_Pi + Root_THR in the H. threonine synthase, encoded by Root_MtrunA17Chr7g0263961 or Root_MtrunA17Chr4g0070781 or Root_MtrunA17Chr2g0329831 or Root_MtrunA17Chr5g0448461.
- NoduleI_PROTON + NoduleI_NADH + NoduleI_L-ASPARTATE-SEMIALDEHYDE -> NoduleI_NAD + NoduleI_HOMO-SER in the H. homoserine dehydrogenase, encoded by NoduleI_MtrunA17Chr3g0121961 or NoduleI_MtrunA17Chr8g0377971.
- NoduleI_PROTON + NoduleI_NADPH + NoduleI_L-ASPARTATE-SEMIALDEHYDE -> NoduleI_NADP + NoduleI_HOMO-SER in the H. homoserine dehydrogenase, encoded by NoduleI_MtrunA17Chr3g0121961 or NoduleI_MtrunA17Chr8g0377971.
- NoduleI_WATER + NoduleI_O-PHOSPHO-L-HOMOSERINE -> NoduleI_Pi + NoduleI_THR in the H. threonine synthase, encoded by NoduleI_MtrunA17Chr7g0263961 or NoduleI_MtrunA17Chr4g0070781 or NoduleI_MtrunA17Chr2g0329831 or NoduleI_MtrunA17Chr5g0448461.
- NoduleIId_PROTON + NoduleIId_NADH + NoduleIId_L-ASPARTATE-SEMIALDEHYDE -> NoduleIId_NAD + NoduleIId_HOMO-SER in the H. homoserine dehydrogenase, encoded by NoduleIId_MtrunA17Chr3g0121961 or NoduleIId_MtrunA17Chr8g0377971.
- NoduleIId_PROTON + NoduleIId_NADPH + NoduleIId_L-ASPARTATE-SEMIALDEHYDE -> NoduleIId_NADP + NoduleIId_HOMO-SER in the H. homoserine dehydrogenase, encoded by NoduleIId_MtrunA17Chr3g0121961 or NoduleIId_MtrunA17Chr8g0377971.
- NoduleIId_WATER + NoduleIId_O-PHOSPHO-L-HOMOSERINE -> NoduleIId_Pi + NoduleIId_THR in the H. threonine synthase, encoded by NoduleIId_MtrunA17Chr7g0263961 or NoduleIId_MtrunA17Chr4g0070781 or NoduleIId_MtrunA17Chr2g0329831 or NoduleIId_MtrunA17Chr5g0448461.
- NoduleIIp_PROTON + NoduleIIp_NADH + NoduleIIp_L-ASPARTATE-SEMIALDEHYDE -> NoduleIIp_NAD + NoduleIIp_HOMO-SER in the H. homoserine dehydrogenase, encoded by NoduleIIp_MtrunA17Chr3g0121961 or NoduleIIp_MtrunA17Chr8g0377971.
- NoduleIIp_PROTON + NoduleIIp_NADPH + NoduleIIp_L-ASPARTATE-SEMIALDEHYDE -> NoduleIIp_NADP + NoduleIIp_HOMO-SER in the H. homoserine dehydrogenase, encoded by NoduleIIp_MtrunA17Chr3g0121961 or NoduleIIp_MtrunA17Chr8g0377971.
- NoduleIIp_WATER + NoduleIIp_O-PHOSPHO-L-HOMOSERINE -> NoduleIIp_Pi + NoduleIIp_THR in the H. threonine synthase, encoded by NoduleIIp_MtrunA17Chr7g0263961 or NoduleIIp_MtrunA17Chr4g0070781 or NoduleIIp_MtrunA17Chr2g0329831 or NoduleIIp_MtrunA17Chr5g0448461.
- NoduleIZ_PROTON + NoduleIZ_NADH + NoduleIZ_L-ASPARTATE-SEMIALDEHYDE -> NoduleIZ_NAD + NoduleIZ_HOMO-SER in the H. homoserine dehydrogenase, encoded by NoduleIZ_MtrunA17Chr3g0121961 or NoduleIZ_MtrunA17Chr8g0377971.
- NoduleIZ_PROTON + NoduleIZ_NADPH + NoduleIZ_L-ASPARTATE-SEMIALDEHYDE -> NoduleIZ_NADP + NoduleIZ_HOMO-SER in the H. homoserine dehydrogenase, encoded by NoduleIZ_MtrunA17Chr3g0121961 or NoduleIZ_MtrunA17Chr8g0377971.
- NoduleIZ_WATER + NoduleIZ_O-PHOSPHO-L-HOMOSERINE -> NoduleIZ_Pi + NoduleIZ_THR in the H. threonine synthase, encoded by NoduleIZ_MtrunA17Chr7g0263961 or NoduleIZ_MtrunA17Chr4g0070781 or NoduleIZ_MtrunA17Chr2g0329831 or NoduleIZ_MtrunA17Chr5g0448461.
- NoduleIII_PROTON + NoduleIII_NADH + NoduleIII_L-ASPARTATE-SEMIALDEHYDE -> NoduleIII_NAD + NoduleIII_HOMO-SER in the H. homoserine dehydrogenase, encoded by NoduleIII_MtrunA17Chr3g0121961 or NoduleIII_MtrunA17Chr8g0377971.
- NoduleIII_PROTON + NoduleIII_NADPH + NoduleIII_L-ASPARTATE-SEMIALDEHYDE -> NoduleIII_NADP + NoduleIII_HOMO-SER in the H. homoserine dehydrogenase, encoded by NoduleIII_MtrunA17Chr3g0121961 or NoduleIII_MtrunA17Chr8g0377971.
- NoduleIII_WATER + NoduleIII_O-PHOSPHO-L-HOMOSERINE -> NoduleIII_Pi + NoduleIII_THR in the H. threonine synthase, encoded by NoduleIII_MtrunA17Chr7g0263961 or NoduleIII_MtrunA17Chr4g0070781 or NoduleIII_MtrunA17Chr2g0329831 or NoduleIII_MtrunA17Chr5g0448461.

Genes: Leave_MtrunA17Chr3g0121961, Leave_MtrunA17Chr8g0377971, Leave_MtrunA17Chr7g0263961, Leave_MtrunA17Chr4g0070781, Leave_MtrunA17Chr2g0329831, Leave_MtrunA17Chr5g0448461, Root_MtrunA17Chr3g0121961, Root_MtrunA17Chr8g0377971, Root_MtrunA17Chr7g0263961, Root_MtrunA17Chr4g0070781, Root_MtrunA17Chr2g0329831, Root_MtrunA17Chr5g0448461, NoduleI_MtrunA17Chr3g0121961, NoduleI_MtrunA17Chr8g0377971, NoduleI_MtrunA17Chr7g0263961, NoduleI_MtrunA17Chr4g0070781, NoduleI_MtrunA17Chr2g0329831, NoduleI_MtrunA17Chr5g0448461, NoduleIId_MtrunA17Chr3g0121961, NoduleIId_MtrunA17Chr8g0377971, NoduleIId_MtrunA17Chr7g0263961, NoduleIId_MtrunA17Chr4g0070781, NoduleIId_MtrunA17Chr2g0329831, NoduleIId_MtrunA17Chr5g0448461, NoduleIIp_MtrunA17Chr3g0121961, NoduleIIp_MtrunA17Chr8g0377971, NoduleIIp_MtrunA17Chr7g0263961, NoduleIIp_MtrunA17Chr4g0070781, NoduleIIp_MtrunA17Chr2g0329831, NoduleIIp_MtrunA17Chr5g0448461, NoduleIZ_MtrunA17Chr3g0121961, NoduleIZ_MtrunA17Chr8g0377971, NoduleIZ_MtrunA17Chr7g0263961, NoduleIZ_MtrunA17Chr4g0070781, NoduleIZ_MtrunA17Chr2g0329831, NoduleIZ_MtrunA17Chr5g0448461, NoduleIII_MtrunA17Chr3g0121961, NoduleIII_MtrunA17Chr8g0377971, NoduleIII_MtrunA17Chr7g0263961, NoduleIII_MtrunA17Chr4g0070781, NoduleIII_MtrunA17Chr2g0329831, NoduleIII_MtrunA17Chr5g0448461